Tryptophan metabolism in Neisseria meningitidis (strain alpha14)
Subsystem of Path2Models BMID000000140349, a genome-scale metabolic model of Neisseria meningitidis (strain alpha14). It holds 4 reactions and 4 genes.
The model assigns no subsystems; reactions are grouped by the KEGG pathway of their KEGG reaction, so a group may be only a fragment of its pathway. Arrows are two-way because the pipeline did not curate directions.

1. R02670 (MNXR46091_i), EC 1.11.1.21, 1.11.1.6
   2 H(+) + 2 hydrogen peroxide + 2 superoxide + Cinnavalininate <-> 2 3-hydroxyanthranilate + 4 dioxygen  (intracellular)
   Genes: NMO_1822

2. 2-oxoadipate dehydrogenase complex (MNXR103_i), EC 1.2.1.52, 1.2.4.2, 1.8.1.4, 2.3.1.61
   CoA + 2-oxoadipate(2-) + NAD(+) <-> NADH(2-) + CO(2) + glutaryl-CoA(5-)  (intracellular)
   Genes: NMO_0851

3. 3-Indoleacetonitrile aminohydrolase (MNXR3912_i), EC 3.5.5.1
   H(+) + indole-3-acetonitrile + 2 H2O <-> H(+) + NH4(+) + indole-3-acetate  (intracellular)
   Genes: NMO_1599 or MetaCyc_GJMX_1595_MONOMER

4. R04293 (MNXR4558_i)
   H2O + quinolinate(2-) <-> cis,cis-2-amino-3-(3-oxoprop-1-enyl)but-2-enedioate  (intracellular)